One subsystem of C_acetobutylicum (DriesClose/Validation-PaRMMoSaHN), a genome-scale metabolic model of an organism or community that the file does not name: 20 reactions and 12 genes.

- NAD + Ethanol ⇌ H+ + NADH + Acetaldehyde in the cytosol. Ethanol:NAD+ oxidoreductase (EC 1.1.1.1), encoded by BCPNCO_17245 or BCPNCO_19285 or BCPNCO_19935.
- NAD + Glycerol ⇌ H+ + NADH + D-Glyceraldehyde in the cytosol. Glycerol:NAD+ oxidoreductase (EC 1.1.1.1), encoded by BCPNCO_10105 or BCPNCO_17245 or BCPNCO_19285 or BCPNCO_19935.
- NAD + Retinol ⇌ H+ + NADH + Retinal in the cytosol. Retinol:NAD+ oxidoreductase (EC 1.1.1.1), encoded by BCPNCO_17050 or BCPNCO_17245 or BCPNCO_19285 or BCPNCO_19935.
- H+ + NADH + Propanal ⇌ NAD + Optal in the cytosol. Propane-1,3-diol:NAD+ 1-oxidoreductase (EC 1.1.1.1), encoded by BCPNCO_16855 or BCPNCO_16860 or BCPNCO_17245 or BCPNCO_19285 or BCPNCO_19415 or BCPNCO_19935.
- NAD + 2-phenylethanol ⇌ H+ + NADH + alpha-Tolualdehyde in the cytosol. Phenylethylalcohol:NAD+ oxidoreductase (EC 1.1.1.1), encoded by BCPNCO_17245 or BCPNCO_19285 or BCPNCO_19935.
- H+ + ATP + Isobutyrate ⇌ ADP + 2-Methylpropionyl phosphate in the cytosol. ATP:branched-chain-fatty-acid 1-phosphotransferase (EC 2.7.2.7, 2.7.2.1, 2.7.2.15, 2.7.2.14), encoded by BCPNCO_08585 or BCPNCO_09000 or BCPNCO_15700.
- NAD + Tyrosol ⇌ H+ + NADH + 4-Hydroxyphenylacetaldehyde in the cytosol. 4-Hydroxyphenylethanol:NAD+ oxidoreductase (EC 1.1.1.1), encoded by BCPNCO_17245 or BCPNCO_19285 or BCPNCO_19935.
- NAD + 5beta-Cholestane-3alpha,7alpha,26-triol ⇌ H+ + NADH + 3alpha,7alpha-Dihydroxy-5beta-cholestan-26-al in the cytosol. rxn03282 (EC 1.1.1.1), encoded by BCPNCO_17245 or BCPNCO_19285 or BCPNCO_19935.
- NAD + 3,4-Dihydroxyphenylethyleneglycol ⇌ H+ + NADH + 3,4-Dihydroxymandelaldehyde in the cytosol. 3,4-Dihydroxyphenylethyleneglycol:NAD+ oxidoreductase (EC 1.1.1.1), encoded by BCPNCO_17245 or BCPNCO_19285 or BCPNCO_19935.
- NAD + Isoamyl alcohol ⇌ H+ + NADH + 3-Methylbutanal in the cytosol. 3-Methylbutanol:NAD(P) oxidoreductase (EC 1.1.1.1), encoded by BCPNCO_17245 or BCPNCO_19285 or BCPNCO_19935.
- NAD + 1-Naphthalenemethanol ⇌ H+ + NADH + 1-Naphthaldehyde in the cytosol. 1-hydroxymethylnaphthalene:NAD+ oxidoreductase (EC 1.1.1.1), encoded by BCPNCO_17245 or BCPNCO_19285 or BCPNCO_19935.
- NAD + (2-Naphthyl)methanol ⇌ H+ + NADH + 2-Naphthaldehyde in the cytosol. (2-naphthyl)methanol:NAD+ oxidoreductase (EC 1.1.1.1), encoded by BCPNCO_17245 or BCPNCO_19285 or BCPNCO_19935.
- H+ + NADH + Chloral hydrate → H2O + NAD + Trichloroethanol in the cytosol. Trichloroethanol:NAD+ oxidoreductase (EC 1.1.1.1), encoded by BCPNCO_17245 or BCPNCO_19285 or BCPNCO_19935.
- NAD + CoA + Propanal ⇌ H+ + NADH + Propionyl-CoA in the cytosol. propanal:NAD+ oxidoreductase (CoA-acylating) (EC 1.2.1.87), encoded by BCPNCO_19285.
- Phosphate + Propionyl-CoA ⇌ CoA + Propionyl phosphate in the cytosol. propanoyl-CoA:phosphate propanoyltransferase (EC 2.3.1.222), encoded by BCPNCO_08995.
- H+ + NADH + Aldophosphamide ⇌ NAD + Alcophosphamide in the cytosol. alcophosphamide:NAD+ oxidoreductase (EC 1.1.1.1), encoded by BCPNCO_17245 or BCPNCO_19285 or BCPNCO_19935.
- NAD + 2-Phenyl-1,3-propanediol monocarbamate ⇌ H+ + NADH + 3-Carbamoyl-2-phenylpropionaldehyde in the cytosol. 2-phenyl-1,3-propanediol monocarbamate:NAD+ oxidoreductase (EC 1.1.1.1), encoded by BCPNCO_17245 or BCPNCO_19285 or BCPNCO_19935.
- NAD + 4-Hydroxy-5-phenyltetrahydro-1,3-oxazin-2-one ⇌ H+ + NADH + 5-Phenyl-1,3-oxazinane-2,4-dione in the cytosol. 4-hydroxy-5-phenyltetrahydro-1,3-oxazin-2-one:NAD+ oxidoreductase (EC 1.1.1.1), encoded by BCPNCO_17245 or BCPNCO_19285 or BCPNCO_19935.
- NAD + trans-3-Chloro-2-propene-1-ol ⇌ H+ + NADH + 3-Chloroallyl aldehyde in the cytosol. trans-3-Chloro-2-propene-1-ol:NAD+ oxidoreductase (EC 1.1.1.1), encoded by BCPNCO_17245 or BCPNCO_19285 or BCPNCO_19935.
- NAD + cis-3-Chloro-2-propene-1-ol ⇌ H+ + NADH + cis-3-Chloroallyl aldehyde in the cytosol. cis-3-Chloro-2-propene-1-ol:NAD+ oxidoreductase (EC 1.1.1.1), encoded by BCPNCO_17245 or BCPNCO_19285 or BCPNCO_19935.

Subsystem: (S)-propane-1,2-diol degradation